1965661.0 (lanl/friendlyNets): L-methionine biosynthesis I
Organism: Pseudoflavonifractor sp. An85
3 reactions.
The model file names no subsystems; reactions are grouped by the subsystem or pathway that their identifiers have in BiGG, VMH, KEGG or MetaCyc, so a group may be only a fragment of its pathway.

reaction | equation | compartment | EC | gene rule | PMID
rxn42332_c0 | (2R)-2-azaniumyl-4-{[(2R)-2-azaniumyl-2-carboxylatoethyl]sulfanyl}butanoate => Homocysteine + Dehydroalanine | cytosol | - | - | -
rxn41492_c0 | Dehydroalanine => 2-iminiopropanoate | cytosol | - | - | -
rxn44493_c0 | H2O + 2-iminiopropanoate => NH3 + Pyruvate | cytosol | - | - | -